Purine Catabolism in Homo sapiens
Subsystem of Recon1_RPMI1640_FVA (opencobra/cobratoolbox), a genome-scale metabolic model of Homo sapiens. It holds 11 reactions and 6 genes.

1. Adenosine deaminase (ADA), EC 3.5.4.4
   Adenosine + H2O + H+ => Inosine + Ammonium  (cytosol)
   Genes: ADA

2. Purine-nucleoside phosphorylase (Inosine) (PUNP5), EC 2.4.2.1, 2.4.2.15
   Inosine + Phosphate <=> Hypoxanthine + Alpha-D-Ribose 1-phosphate  (cytosol)
   Genes: PNP

3. Purine-nucleoside phosphorylase (Deoxyinosine) (PUNP6), EC 2.4.2.1, 2.4.2.4
   Deoxyinosine + Phosphate <=> 2-Deoxy-D-ribose 1-phosphate + Hypoxanthine  (cytosol)
   Genes: PNP

4. Purine-nucleoside phosphorylase (Deoxyadenosine) (PUNP2), EC 2.4.2.1
   dad-2 + Phosphate <=> 2-Deoxy-D-ribose 1-phosphate + Adenine  (cytosol)
   Genes: PNP

5. Purine-nucleoside phosphorylase (Deoxyguanosine) (PUNP4), EC 2.4.2.1, 2.4.2.4
   Deoxyguanosine + Phosphate <=> 2-Deoxy-D-ribose 1-phosphate + Guanine  (cytosol)
   Genes: PNP

6. Guanine deaminase (GUAD), EC 3.5.4.3
   Guanine + H2O + H+ => Ammonium + Xanthine  (cytosol)
   Genes: GDA

7. Purine-nucleoside phosphorylase (Guanosine) (PUNP3), EC 2.4.2.1, 2.4.2.15
   Guanosine + Phosphate <=> Guanine + Alpha-D-Ribose 1-phosphate  (cytosol)
   Genes: PNP

8. 5'-nucleotidase (IMP) (NTD11), EC 3.1.3.5, 3.1.3.99
   H2O + IMP C10H11N4O8P => Inosine + Phosphate  (cytosol)
   Genes: (NT5C2) or (NT5C1B) or (NT5C1B)

9. Xanthine oxidase (XAO2x), EC 1.17.3.2
   H2O + Hypoxanthine + O2 => Hydrogen peroxide + Xanthine  (peroxisome)
   Genes: XDH

10. Xanthine dehydrogenase, peroxisomal (XANDp), EC 1.17.1.4
   H2O + NAD+ + Xanthine => H+ + NADH + Urate C5H4N4O3  (peroxisome)
   Genes: XDH

11. Xanthine  oxidase,peroxisomal (XAOx), EC 1.17.3.2
   H2O + O2 + Xanthine => Hydrogen peroxide + Urate C5H4N4O3  (peroxisome)
   Genes: XDH

Genes: ADA, GDA, NT5C2, NT5C1B, PNP, XDH